Lactobacillus sakei strain J54 (Tjmoutinho/Lactobacillus): genome-scale metabolic model of Latilactobacillus sakei
File 1599.71.xml in the GitHub repository Tjmoutinho/Lactobacillus.

The model has 936 reactions, 993 metabolites and 465 genes. Metabolites by compartment: cytosol 900, extracellular 93.
The model file names no subsystems; reactions are grouped by the subsystem or pathway that their identifiers have in BiGG, VMH, KEGG or MetaCyc, so a group may be only a fragment of its pathway.

Subsystems (reactions, genes):
- Reactions with no subsystem: 259, 191
- Transport: 94, 67
- Exchange and demand reactions: 94, 0
- Purine metabolism: 54, 47
- Pyrimidine metabolism: 39, 41
- Glycolysis / Gluconeogenesis: 21, 30
- Fatty acid biosynthesis: 18, 4
- Amino sugar and nucleotide sugar metabolism: 17, 19
- Porphyrin and chlorophyll metabolism: 17, 4
- Pentose phosphate pathway: 13, 13
- Galactose metabolism: 12, 10
- Pentose and glucuronate interconversions: 12, 13
- Pantothenate and CoA biosynthesis: 11, 7
- Glycine, serine and threonine metabolism: 11, 12
- Pyruvate metabolism: 10, 13
- One carbon pool by folate: 10, 7
- Terpenoid backbone biosynthesis: 10, 9
- Nicotinate and nicotinamide metabolism: 10, 8
- Folate biosynthesis: 9, 7
- Propanoate metabolism: 9, 11
- Glycerophospholipid metabolism: 9, 10
- Arginine and proline metabolism: 8, 6
- Peptidoglycan biosynthesis: 7, 5
- Thiamine metabolism: 7, 9
- Fructose and mannose metabolism: 7, 7
- Ubiquinone and other terpenoid-quinone biosynthesis: 7, 1
- Primary bile acid biosynthesis: 6, 2
- Fatty acid elongation: 6, 1
- Alanine, aspartate and glutamate metabolism: 6, 6
- Anthocyanin biosynthesis: 6, 1
- Cysteine and methionine metabolism: 5, 6
- Glyoxylate and dicarboxylate metabolism: 5, 4
- Starch and sucrose metabolism: 5, 4
- Glutathione metabolism: 4, 3
- Phenylalanine, tyrosine and tryptophan biosynthesis: 4, 4
- Streptomycin biosynthesis: 4, 4
- Atrazine degradation: 4, 3
- Retinol metabolism: 4, 5
- Valine, leucine and isoleucine degradation: 4, 1
- Methane metabolism: 3, 4
- Butanoate metabolism: 3, 2
- Lysine biosynthesis: 3, 0
- Drug metabolism - cytochrome P450: 3, 4
- Histidine metabolism: 3, 3
- Glycerolipid metabolism: 3, 6
- D-Glutamine and D-glutamate metabolism: 3, 2
- glycerol-3-phosphate to cytochrome bo oxidase electron transfer: 2, 1
- Vitamin B6 metabolism: 2, 1
- Ascorbate and aldarate metabolism: 2, 2
- Taurine and hypotaurine metabolism: 2, 4
- Inositol phosphate metabolism: 2, 1
- Fatty Acid Degradation: 2, 5
- Steroid biosynthesis: 2, 1
- Riboflavin metabolism: 2, 1
- Carbon fixation in photosynthetic organisms: 2, 2
- Ether lipid metabolism: 2, 1
- superpathway of chorismate metabolism: 2, 3
- Lysine degradation: 2, 1
- Chloroalkane and chloroalkene degradation: 2, 4
- Naphthalene degradation: 2, 4
- D-Alanine metabolism: 2, 2
- Carotenoid biosynthesis: 2, 2
- Benzoate degradation: 2, 1
- Zeatin biosynthesis: 2, 1
- Drug metabolism - other enzymes: 2, 2
- Tyrosine metabolism: 2, 6
- Biosynthesis of siderophore group nonribosomal peptides: 1, 2
- (aminomethyl)phosphonate degradation: 1, 1
- beta-Alanine metabolism: 1, 1
- Phosphonate and phosphinate metabolism: 1, 1
- pyruvate fermentation to opines: 1, 2
- Phenylalanine metabolism: 1, 1
- poly(ribitol phosphate) wall teichoic acid biosynthesis I (B. subtilis): 1, 1
- fructan biosynthesis: 1, 1
- glycerol degradation I: 1, 3
- citrate lyase activation: 1, 1
- Sphingolipid metabolism: 1, 1
- Clavulanic acid biosynthesis: 1, 2
- Synthesis and degradation of ketone bodies: 1, 1
- Lipoic acid metabolism: 1, 1
- superoxide radicals degradation: 1, 1
- Flavone and flavonol biosynthesis: 1, 1
- rubber biosynthesis: 1, 1
- Nitrogen metabolism: 1, 1
- sophoraflavanone G biosynthesis: 1, 1
- heterolactic fermentation: 1, 2
- ATP biosynthesis: 1, 5
- Geraniol degradation: 1, 1
- Lipopolysaccharide biosynthesis: 1, 1
- superpathway of methylglyoxal degradation: 1, 1
- aerobic respiration I (cytochrome c): 1, 1
- Cyanoamino acid metabolism: 1, 1
- Metabolism of xenobiotics by cytochrome P450: 1, 4
- Glycosphingolipid biosynthesis - ganglio series: 1, 1
- vicianin bioactivation: 1, 1
- C5-Branched dibasic acid metabolism: 1, 1
- sedoheptulose bisphosphate bypass: 1, 2
- pentose phosphate pathway (oxidative branch) I: 1, 1
- Monoterpenoid biosynthesis: 1, 1
- superpathway of pentose and pentitol degradation: 1, 1
- glycine betaine biosynthesis IV (from glycine): 1, 0
- enterobacterial common antigen biosynthesis: 1, 0
- L-leucine degradation I: 1, 0

Biomass reaction GramPositiveBiomass auto biomass: 41.2914 ATP + 0.00793966 NAD + 0.00793966 NADP + 0.00793966 CoA + 0.00793966 FAD + 0.00793966 Pyridoxal phosphate + 0.00793966 S-Adenosyl-L-methionine + 0.261005 L-Glutamate + 0.00793966 Heme + 0.00793966 Mn2+ + 0.409331 Glycine + 0.00793966 Zn2+ + 0.267561 L-Alanine + 0.0424026 GTP + 0.323695 L-Lysine + 0.148326 L-Aspartate + 0.00793966 GSH + 0.00793966 Sulfate + 0.193398 L-Arginine + 0.0261242 CTP + 0.261005 L-Glutamine + 0.216753 L-Serine + 0.00793966 TPP + 0.00793966 Cu2+ + 0.113498 L-Methionine + 0.0282247 UTP + 0.00793966 Ca2+ + 0.0544956 L-Tryptophan + 0.176189 L-Phenylalanine + 41.257 H+ + 0.11104 L-Tyrosine + 0.056954 L-Cysteine + 0.00793966 Tetrahydrofolate + 0.00793966 Cl- + 0.34746 L-Leucine + 0.0157842 dATP + 0.00793966 Putrescine + 0.0819482 L-Histidine + 0.161028 L-Proline + 0.148326 L-Asparagine + 0.00793966 Co2+ + 0.307716 L-Valine + 0.186842 L-Threonine + 0.00793966 Calomide + 0.00793966 10-Formyltetrahydrofolate + 0.00793966 K+ + 0.00793966 Riboflavin + 0.0110916 dGTP + 0.00793966 Mg + 0.00793966 Spermidine + 0.270429 L-Isoleucine + 0.00793966 5-Methyltetrahydrofolate + 0.0110916 dCTP + 0.0157842 TTP + 0.00793966 Siroheme + 0.00180606 Bactoprenyl diphosphate + 0.00793966 Fe2+ + 0.00793966 fe3 + 0.00180606 tcam + 0.00793966 ACP + 0.00793966 2-Demethylmenaquinone 8 + 0.00793966 Menaquinone 8 + 0.00858713 phosphatidylethanolamine dioctadecanoyl + 0.00858713 Phosphatidylglycerol dioctadecanoyl + 0.00793966 Ubiquinone-8 + 0.00180606 Peptidoglycan polymer (n subunits) + 0.00180606 glycerol teichoic acid (n=45), linked, unsubstituted + 0.00180606 glycerol teichoic acid (n=45), linked, D-ala substituted + 0.00180606 glycerol teichoic acid (n=45), linked, glucose substituted + 0.00858713 Diisoheptadecanoylphosphatidylethanolamine + 0.00858713 Dianteisoheptadecanoylphosphatidylethanolamine + 0.00858713 Diisoheptadecanoylphosphatidylglycerol + 0.00858713 Dianteisoheptadecanoylphosphatidylglycerol + 0.00180606 Stearoyllipoteichoic acid (n=24), linked, unsubstituted + 0.00180606 Isoheptadecanoyllipoteichoic acid (n=24), linked, unsubstituted + 0.00180606 Anteisoheptadecanoyllipoteichoic acid (n=24), linked, unsubstituted + 0.00180606 Stearoyllipoteichoic acid (n=24), linked, glucose substituted + 0.00180606 Isoheptadecanoyllipoteichoic acid (n=24), linked, glucose substituted + 0.00180606 Anteisoheptadecanoyllipoteichoic acid (n=24), linked, glucose substituted + 0.00180606 Stearoyllipoteichoic acid (n=24), linked, N-acetyl-D-glucosamine + 0.00180606 Isoheptadecanoyllipoteichoic acid (n=24), linked, N-acetyl-D-glucosamine + 0.00180606 Anteisoheptadecanoyllipoteichoic acid (n=24), linked, N-acetyl-D-glucosamine + 0.00180606 Stearoyllipoteichoic acid (n=24), linked, D-alanine substituted + 0.00180606 Isoheptadecanoyllipoteichoic acid (n=24), linked, D-alanine substituted + 0.00180606 Anteisoheptadecanoyllipoteichoic acid (n=24), linked, D-alanine substituted + 0.00858713 Stearoylcardiolipin (B. subtilis) + 0.00858713 Isoheptadecanoylcardiolipin (B. subtilis) + 0.00858713 Anteisoheptadecanoylcardiolipin (B. subtilis) + Protein biosynthesis + DNA replication + RNA transcription => 45.354 H2O + 41.257 ADP + 41.2491 Phosphate + 0.184898 PPi + 0.00793966 Dimethylbenzimidazole + 0.00793966 Cobinamide + Biomass + 0.00793966 apo-ACP + 0.00722423 Peptidoglycan polymer (n-1 subunits)